One subsystem of AGORA2 Campylobacter fetus subsp fetus 006A 0073, a genome-scale metabolic model of Campylobacter fetus subsp fetus 006A 0073, version 2.01: 9 reactions and 7 genes.

reaction | equation | compartment | EC | gene rule | PMID
3,4-Dihydroxy-2-butanone-4-phosphate synthase | D-ribulose 5-phosphate(2-) => 3,4-dihydroxy-2-butanone 4-phosphate + Formate + H+ | cytosol | 4.1.99.12 | (AVZ35_RS01205 or AVZ35_RS04305) and AVZ35_RS04305 | -
riboflavin synthase | 4-(1-D-Ribitylamino)-5-aminouracil + 3,4-dihydroxy-2-butanone 4-phosphate => 6,7-Dimethyl-8-(1-D-ribityl)lumazine + 2 H2O + phosphate | cytosol | 2.5.1.9 | AVZ35_RS08585 | -
riboflavin synthase | 2 6,7-Dimethyl-8-(1-D-ribityl)lumazine => 4-(1-D-Ribitylamino)-5-aminouracil + Riboflavin | cytosol | 2.5.1.9 | AVZ35_RS06035 | -
Riboflavin Kinase | ATP + Riboflavin => ADP + FMN + H+ | cytosol | 2.7.1.26 | AVZ35_RS07425 and AVZ35_RS07425 | -
FMN Adenylyltransferase | ATP + FMN + H+ => FAD + Diphosphate | cytosol | 2.7.7.2 | AVZ35_RS07425 and AVZ35_RS07425 | -
GTP cyclohydrolase II | GTP + 3 H2O => 2,5-Diamino-6-hydroxy-4-(5-phosphoribosylamino)-pyrimidine + Formate + 2 H+ + Diphosphate | cytosol | 3.5.4.25 | AVZ35_RS01205 or AVZ35_RS04305 | -
diaminohydroxyphosphoribosylaminopyrimidine deaminase | 2,5-Diamino-6-hydroxy-4-(5-phosphoribosylamino)-pyrimidine + H2O + H+ => 5-Amino-6-(5-phosphoribosylamino)uracil + Ammonium | cytosol | 3.5.4.26 | AVZ35_RS00725 and AVZ35_RS00725 | -
5-amino-6-(5-phosphoribosylamino)uracil reductase | 5-Amino-6-(5-phosphoribosylamino)uracil + H+ + NADPH => 5-Amino-6-(5-phosphoribitylamino)uracil + NADP+ | cytosol | 1.1.1.193 | AVZ35_RS00725 | -
GTP diphosphokinase | ATP + GTP => AMP + Guanosine 3-diphosphate 5-triphosphate + H+ | cytosol | 2.7.6.5 | AVZ35_RS07880 | -

Subsystem: Vitamin B2 metabolism